One subsystem of Path2Models BMID000000140695, a genome-scale metabolic model of Erysipelothrix rhusiopathiae (strain Fujisawa): 12 reactions and 13 genes.
The model assigns no subsystems; reactions are grouped by the KEGG pathway of their KEGG reaction, so a group may be only a fragment of its pathway. Arrows are two-way because the pipeline did not curate directions.

1. D-fructose-1,6-bisphosphate D-glyceraldehyde-3-phosphate-lyase (glycerone-phosphate-forming), EC 4.1.2.13
   D-fructofuranose 1,6-bisphosphate(4-) ⇌ D-glyceraldehyde 3-phosphate + glycerone phosphate  (intracellular)
   Genes: fba

2. D-glyceraldehyde-3-phosphate aldose-ketose-isomerase, EC 5.3.1.1
   glycerone phosphate ⇌ D-glyceraldehyde 3-phosphate  (intracellular)
   Genes: tpiA

3. D-Fructose 1-phosphate D-glyceraldehyde-3-phosphate-lyase, EC 4.1.2.13
   D-glyceraldehyde + glycerone phosphate ⇌ D-fructofuranose 1-phosphate(2-)  (intracellular)
   Genes: fba

4. Protein-N(pai)-phosphohistidine:sugar N(pai)-phosphotransferase, EC 2.7.1.69
   2 H(+) + Protein histidine + D-fructofuranose 1-phosphate(2-) ⇌ beta-D-fructofuranose + Protein N(pi)-phospho-L-histidine  (intracellular)
   Genes: ERH_RS00025

5. Protein-N(pai)-phosphohistidine:sugar N(pai)-phosphotransferase, EC 2.7.1.69
   2 H(+) + D-mannopyranose 6-phosphate(2-) + Protein histidine ⇌ D-mannopyranose + Protein N(pi)-phospho-L-histidine  (intracellular)
   Genes: ERH_RS01810 or ERH_RS01815 or ERH_RS07140 or ERH_RS07145 or ERH_RS07150 or ERH_RS07155

6. ATP:D-mannose 6-phosphotransferase, EC 2.7.1.1, 2.7.1.7
   H(+) + D-mannopyranose 6-phosphate(2-) + ADP ⇌ D-mannopyranose + ATP  (intracellular)
   Genes: ERH_RS01810 or ERH_RS01815 or ERH_RS07140 or ERH_RS07145 or ERH_RS07150 or ERH_RS07155

7. ATP:D-fructose 1-phosphotransferase, EC 2.7.1.3
   H(+) + ADP + D-fructofuranose 1-phosphate(2-) ⇌ beta-D-fructofuranose + ATP  (intracellular)
   Genes: ERH_RS00025

8. ATP:D-fructose-1-phosphate 6-phosphotransferase, EC 2.7.1.56
   H(+) + D-fructofuranose 1,6-bisphosphate(4-) + ADP ⇌ ATP + D-fructofuranose 1-phosphate(2-)  (intracellular)
   Genes: ERH_RS00020

9. ATP:D-fructose-6-phosphate 1-phosphotransferase, EC 2.7.1.11
   H(+) + D-fructofuranose 1,6-bisphosphate(4-) + ADP ⇌ ATP + beta-D-fructofuranose 6-phosphate(2-)  (intracellular)
   Genes: pfkA or ERH_RS05310

10. D-mannose-6-phosphate aldose-ketose-isomerase, EC 5.3.1.8
   beta-D-fructofuranose 6-phosphate(2-) ⇌ D-mannopyranose 6-phosphate(2-)  (intracellular)
   Genes: ERH_RS01275

11. D-Fructose-1,6-bisphosphate 1-phosphohydrolase, EC 3.1.3.11
   H2O + D-fructofuranose 1,6-bisphosphate(4-) ⇌ beta-D-fructofuranose 6-phosphate(2-) + phosphate  (intracellular)
   Genes: pfkA or ERH_RS05310

12. diphosphate:D-fructose-6-phosphate 1-phosphotransferase, EC 2.7.1.90
   H(+) + D-fructofuranose 1,6-bisphosphate(4-) + phosphate ⇌ diphosphate(3-) + beta-D-fructofuranose 6-phosphate(2-)  (intracellular)
   Genes: pfkA or ERH_RS05310

Genes: fba, tpiA, pfkA, ERH_RS05310, ERH_RS00025, ERH_RS01810, ERH_RS01815, ERH_RS07140, ERH_RS07145, ERH_RS07150, ERH_RS07155, ERH_RS01275, ERH_RS00020

Subsystem: Fructose and mannose metabolism